Vitamin B6 metabolism in Aeromonas veronii B565
Subsystem of AGORA2 Aeromonas veronii B565, a genome-scale metabolic model of Aeromonas veronii B565, version 2.01. It holds 15 reactions and 20 genes.

reaction | equation | compartment | EC | gene rule | PMID
E4PD: Erythrose 4-phosphate dehydrogenase | D-Erythrose 4-phosphate + Water + Nicotinamide adenine dinucleotide <-> 4-Phospho-D-erythronate + 2 proton + Nicotinamide adenine dinucleotide - reduced | cytosol | 1.2.1.72 | 998088.4.637.peg | -
PERD: Erythronate 4-phosphate (4per) dehydrogenase | 4-Phospho-D-erythronate + Nicotinamide adenine dinucleotide <-> proton + Nicotinamide adenine dinucleotide - reduced + 2-Oxo-3-hydroxy-4-phosphobutanoate | cytosol | 1.1.1.290 | 998088.4.1428_4.peg or 998088.4.1580_3.peg or 998088.4.3279_4.peg or 998088.4.555_4.peg or 998088.4.943_4.peg | -
OHPBAT: O-Phospho-4-hydroxy-L-threonine:2-oxoglutarate aminotransferase | L-glutamate + 2-Oxo-3-hydroxy-4-phosphobutanoate <-> 2-Oxoglutarate + O-Phospho-4-hydroxy-L-threonine | cytosol | 2.6.1.52 | 998088.4.2266.peg | -
4HTHRS: 4-Hydroxy-L-threonine synthase | Water + O-Phospho-4-hydroxy-L-threonine -> 4-Hydroxy-L-threonine + hydrogenphosphate | cytosol | 4.2.3.1 | g.3886.peg.2243 | -
PDX5PS: Pyridoxine 5-phosphate synthase | 1-deoxy-D-xylulose 5-phosphate + Nicotinamide adenine dinucleotide + O-Phospho-4-hydroxy-L-threonine -> Carbon dioxide + 2 Water + proton + Nicotinamide adenine dinucleotide - reduced + Pyridoxine 5-phosphate + hydrogenphosphate | cytosol | 2.6.99.2 | 998088.4.peg.799 | -
PDX5PO: Pyridoxine 5-Phosphate Oxidase | O2 + Pyridoxine 5-phosphate -> Hydrogen peroxide + Pyridoxal 5-phosphate | cytosol | 1.4.3.5 | 998088.4.1165.peg | -
PYDXPP: Pyridoxal 5-Phosphate Phosphatase | Water + Pyridoxal 5-phosphate -> hydrogenphosphate + Pyridoxal | cytosol | 3.1.3.74 | 998088.4.624_16.peg | -
PYDXK: Pyridoxal Kinase | ATP + Pyridoxal -> ADP + proton + Pyridoxal 5-phosphate | cytosol | 2.7.1.35 | 998088.4.1684_11.peg or 998088.4.3033_11.peg | -
PDX5PO2: pyridoxine 5-phosphate oxidase (anaerboic | Nicotinamide adenine dinucleotide + Pyridoxine 5-phosphate -> proton + Nicotinamide adenine dinucleotide - reduced + Pyridoxal 5-phosphate | cytosol | 1.4.3.5 | 998088.4.peg.1165 | -
PHTHRDH: NAD-dependent threonine 4-phosphate dehydrogenase | Nicotinamide adenine dinucleotide + O-Phospho-4-hydroxy-L-threonine <-> 2-Amino-3-oxo-4-phosphonooxybutyrate + proton + Nicotinamide adenine dinucleotide - reduced | cytosol | 1.1.1.262 | 998088.4.3331_6.peg | -
AMOPBHL: 4-hydroxythreonine-4-phosphate dehydrogenase | 2-Amino-3-oxo-4-phosphonooxybutyrate + proton -> 3-Amino-2-oxopropyl phosphate + Carbon dioxide | cytosol | 1.1.1.262 | g.3886.peg.2980 | -
PDX5PSYN: pyridoxine 5-phosphate synthase | 3-Amino-2-oxopropyl phosphate + 1-deoxy-D-xylulose 5-phosphate -> 2 Water + proton + Pyridoxine 5-phosphate + hydrogenphosphate | cytosol | 2.6.99.2 | 998088.4.799.peg | -
PYDAMK: Pyridoxamine Kinase | ATP + Pyridoxamine -> ADP + proton + Pyridoxamine 5-phosphate | cytosol | 2.7.1.35 | (g.3886.peg.2856 or g.3886.peg.670) or g.3886.peg.2967 | -
PYAM5POr: Pyridoxamine 5-Phosphate Oxidase | Water + O2 + Pyridoxamine 5-phosphate -> Hydrogen peroxide + Ammonium + Pyridoxal 5-phosphate | cytosol | 1.4.3.5 | 998088.4.peg.1165 | -
PYDXNK: Pyridoxine Kinase | ATP + Pyridoxine -> ADP + proton + Pyridoxine 5-phosphate | cytosol | 2.7.1.35 | (g.3886.peg.2856 or g.3886.peg.670) or g.3886.peg.2967 | -